THRBIOSYN-GS in an organism or community that the file does not name
Subsystem of GCA_010669225.1 (dienerlab/2026_strain_course), a genome-scale metabolic model of an organism or community that the file does not name. It holds 7 reactions and 5 genes.

1. ATP:L-aspartate 4-phosphotransferase (rxn00337_c0), EC 2.7.2.4
   ATP + L-Aspartate <-> ADP + 4-Phospho-L-aspartate  (cytosol)
   Genes: CP048627_1_1298

2. L-Aspartate-4-semialdehyde:NADP+ oxidoreductase (phosphorylating) (rxn01643_c0), EC 1.2.1.11
   Phosphate + NADP + L-Aspartate4-semialdehyde <-> H+ + NADPH + 4-Phospho-L-aspartate  (cytosol)
   Genes: CP048627_1_612

3. L-Homoserine:NAD+ oxidoreductase (rxn01301_c0), EC 1.1.1.3
   H+ + NADH + L-Aspartate4-semialdehyde -> NAD + L-Homoserine  (cytosol)
   Genes: CP048627_1_1776

4. ATP:L-homoserine O-phosphotransferase (rxn01300_c0), EC 2.7.1.39
   ATP + L-Homoserine -> H+ + ADP + O-Phospho-L-homoserine  (cytosol)
   Genes: CP048627_1_1775

5. O-phospho-L-homoserine phosphate-lyase (adding water;L-threonine-forming) (rxn01069_c0), EC 4.2.3.1
   H2O + O-Phospho-L-homoserine <-> Phosphate + L-Threonine  (cytosol)
   Genes: CP048627_1_1299

6. L-Homoserine:NADP+ oxidoreductase (rxn01302_c0), EC 1.1.1.3
   H+ + NADPH + L-Aspartate4-semialdehyde -> NADP + L-Homoserine  (cytosol)
   Genes: CP048627_1_1776

7. O-Phospho-4-hydroxy-L-threonine phospho-lyase (adding water) (rxn03446_c0), EC 4.2.3.1
   H2O + 4-(Phosphonooxy)-threonine <-> Phosphate + 4-Hydroxy-L-threonine  (cytosol)
   Genes: CP048627_1_1299